Model Exported from COBRA Toolbox (hongzhonglu/yeast_GEM_multi_omics_analysis): Glycine, serine and threonine metabolism
Organism: Saccharomyces cerevisiae S288C
24 reactions and 20 genes.

reaction | equation | compartment | EC | gene rule | PMID
r_0215: aspartate kinase | ATP + L-aspartate → 4-phospho-L-aspartate + ADP | cytoplasm | - | HOM3 [YER052C] | -
r_0219: aspartate-semialdehyde dehydrogenase | 4-phospho-L-aspartate + H+ + NADPH → L-aspartate 4-semialdehyde + NADP(+) + phosphate | cytoplasm | - | HOM2 [YDR158W] | -
r_0546: homoserine dehydrogenase (NADH) | H+ + L-aspartate 4-semialdehyde + NADH → L-homoserine + NAD | cytoplasm | - | HOM6 [YJR139C] | -
r_0548: homoserine kinase | ATP + L-homoserine → ADP + H+ + O-phospho-L-homoserine | cytoplasm | - | THR1 [YHR025W] | -
r_1041: threonine synthase | H2O + O-phospho-L-homoserine → L-threonine + phosphate | cytoplasm | - | THR4 [YCR053W] | -
r_0692: L-threonine deaminase | L-threonine → 2-oxobutanoate + ammonium | cytoplasm | - | CHA1 [YCL064C] | -
r_0547: homoserine dehydrogenase (NADP) | H+ + L-aspartate 4-semialdehyde + NADPH → L-homoserine + NADP(+) | cytoplasm | - | HOM6 [YJR139C] | -
r_0676: L-allo-threonine dehydrogenase | L-allothreonine + NADP(+) ⇌ H+ + L-2-amino-3-oxobutanoate + NADPH | cytoplasm | - | ORA1 [YMR226C] | -
r_0500: glycine C-acetyltransferase | CoA + L-2-amino-3-oxobutanoate → acetyl-CoA + L-glycine | cytoplasm | - | - | -
r_0502: glycine hydroxymethyltransferase | L-serine + THF ⇌ 5,10-methylenetetrahydrofolate + H2O + L-glycine | cytoplasm | - | SHM2 [YLR058C] | -
r_1872: L-2-amino-3-oxobutanoate decarboxylation (spontaneous) | H+ + L-2-amino-3-oxobutanoate → aminoacetone + CO2 | cytoplasm | - | - | -
r_0200: Aminoacetone:oxygen oxidoreductase(deaminating)(flavin-containing) | aminoacetone + H2O + oxygen → ammonium + hydrogen peroxide + methylglyoxal | cytoplasm | - | - | -
r_0690: L-serine dehydrogenase | L-serine + NADP(+) → H+ + L-alpha-formylglycine + NADPH | cytoplasm | - | ORA1 [YMR226C] | -
r_0503: glycine hydroxymethyltransferase | L-serine + THF ⇌ 5,10-methylenetetrahydrofolate + H2O + L-glycine | cytoplasm | - | SHM1 [YBR263W] | -
r_0501: glycine cleavage system | L-glycine + NAD + THF → 5,10-methylenetetrahydrofolate + ammonium + CO2 + NADH | cytoplasm | - | GCV3 [YAL044C] and GCV1 [YDR019C] and LPD1 [YFL018C] and GCV2 [YMR189W] | -
r_0505: glycine-cleavage complex (lipoamide) | dihydrolipoamide + NAD → H+ + lipoamide + NADH | cytoplasm | - | (GCV3 [YAL044C] and GCV1 [YDR019C] and LPD1 [YFL018C] and GCV2 [YMR189W]) or (KGD2 [YDR148C] and LPD1 [YFL018C] and KGD1 [YIL125W]) | -
r_0891: phosphoglycerate dehydrogenase | 3-phosphonato-D-glycerate(3-) + NAD → 3-phospho-hydroxypyruvate + H+ + NADH | cytoplasm | - | SER3 [YER081W] or SER33 [YIL074C] | -
r_0918: phosphoserine transaminase | 3-phospho-hydroxypyruvate + L-glutamate → 2-oxoglutarate + 3-phospho-serine | cytoplasm | - | SER1 [YOR184W] | -
r_4570: phosphoglycerate dehydrogenase | NAD + 2-hydroxyglutarate ⇌ 2-oxoglutarate + H+ + NADH | cytoplasm | - | SER33 [YIL074C] or SER3 [YER081W] | -
r_0917: phosphoserine phosphatase (L-serine) | 3-phospho-serine + H2O → L-serine + phosphate | cytoplasm | - | SER2 [YGR208W] | -
r_0689: L-serine deaminase | L-serine → ammonium + pyruvate | cytoplasm | - | CHA1 [YCL064C] | -
r_4344: acid phosphatase / phosphotransferase | H2O + O-phospho-L-threonine → L-threonine + phosphate | cytoplasm | - | - | -
r_4407: D-O-Phosphoserine phosphohydrolase | H2O + O-phosphonatooxy-D-serine(2-) ⇌ phosphate + D-Serine | cytoplasm | - | - | -
r_4248: D-serine ammonia-lyase | D-Serine → ammonium + pyruvate | cytoplasm | - | DSD1 [YGL196W] | -

Genes: HOM3, HOM2, GCV3, GCV1, LPD1, GCV2, SHM2, SHM1, KGD2, KGD1, HOM6, THR1, ORA1, CHA1, SER3, SER33, SER2, SER1, THR4, DSD1